One subsystem of IFFL_catalytic_stage2 (tkn-tub/bioelectrodynamics), a genome-scale metabolic model of an organism or community that the file does not name: 13 reactions.
The model file names no subsystems; reactions are grouped by the subsystem or pathway that their identifiers have in BiGG, VMH, KEGG or MetaCyc, so a group may be only a fragment of its pathway.

- Acetate + ATP + CoA → Acetyl Coenzyme A + AMP + Diphosphate in the cytosol. Acetyl Coenzyme A Synthetase (EC 6.2.1.1), no gene assigned.
- H+ + Oxaloacetate → CO2 + Pyruvate in the cytosol. Oxaloacetate Decarboxylase (EC 1.1.1.38, 1.1.1.40, 4.1.1.3), no gene assigned.
- ATP + CoA + Propionate → AMP + Propanoyl Coenzyme A + Diphosphate in the cytosol. Acetate Coenzyme A Ligase (AMP-Forming) (EC 6.2.1.17), no gene assigned.
- (S)-Lactaldehyde + NAD+ → H+ + Methylglyoxal + NADH in the cytosol. Alcohol Dehydrogenase (L-Lactaldehyde) (EC 1.2.1.49), no gene assigned.
- Hydroxyacetone + H+ + NADPH → (S)-Propane-1,2-Diol + NADP+ in the cytosol. Aldose Reductase (Acetol) (EC 1.1.1.21), no gene assigned.
- H+ + (S)-Lactaldehyde + NADPH → (R)-Propane-1,2-Diol + NADP+ in the cytosol. Propane-1, 2-Diol:NAD+ 1-Oxidoreductase (EC 1.1.1.21), no gene assigned.
- (R)-Propane-1,2-Diol + NAD+ → H+ + (R)-Lactaldehyde + NADH in the cytosol. Alcohol Dehydrogenase (D-1, 2-Propanediol) (EC 1.1.1.1), no gene assigned.
- (R)-Lactaldehyde + NAD+ → H+ + Methylglyoxal + NADH in the cytosol. Alcohol Dehydrogenase (D-Lactaldehyde) (EC 1.1.1.78), no gene assigned.
- Reduced Glutathione + (R)-Lactaldehyde + NAD+ ⇌ H+ + (R)-S-Lactoylglutathionate + NADH in the cytosol. D-Lactaldehyde:NAD+ Oxidoreductase (Glutathione-Formylating) (EC 1.1.1.1), no gene assigned.
- H2O + (R)-Lactaldehyde + NAD+ → 2 H+ + (R)-Lactate + NADH in the cytosol. Lactaldehyde Dehydrogenase (EC 1.2.1.21), no gene assigned.
- (S)-Malate + NAD+ → CO2 + NADH + Pyruvate in the cytosol. Malic Enzyme (NAD), Mitochondrial (EC 1.1.1.40), no gene assigned.
- (S)-Malate + NADP+ → CO2 + NADPH + Pyruvate in the cytosol. Malic Enzyme (NADP), Mitochondrial (EC 1.1.1.40), no gene assigned.
- Glyceraldehyde 3-Phosphate → Methylglyoxal + Orthophosphate in the cytosol. Methyglyoxylate Synthase 2 (from G3P) (EC 4.2.3.3), no gene assigned.

Subsystem: Pyruvate metabolism